GCA_014131695.1 (dienerlab/2026_strain_course): odd iso-branched-chain fatty acid biosynthesis
Organism: an organism or community that the file does not name
82 reactions and 7 genes.

1. L-Leucine:2-oxoglutarate aminotransferase (rxn00806_c0), EC 2.6.1.42
   2-Oxoglutarate + L-Leucine <=> L-Glutamate + 4MOP  (cytosol)
   Genes: CP036346_1_1591
   KEGG R01090; MetaNetX MNXR96229

2. L-Valine:2-oxoglutarate aminotransferase (rxn00903_c0), EC 2.6.1.42
   2-Oxoglutarate + L-Valine <=> L-Glutamate + 3-Methyl-2-oxobutanoate  (cytosol)
   Genes: CP036346_1_1591
   KEGG R01214; MetaNetX MNXR96230

3. L-Isoleucine:2-oxoglutarate aminotransferase (rxn01575_c0), EC 2.6.1.42
   2-Oxoglutarate + L-Isoleucine <=> L-Glutamate + 3MOP  (cytosol)
   Genes: CP036346_1_1591
   KEGG R02199; MetaNetX MNXR96228

4. Dodecanoyl-[acyl-carrier protein]:malonyl-CoA C-acyltransferase(decarboxylating, oxoacyl- and enoyl-reducing) (rxn05324_c0), EC 1.3.1.9
   H+ + NADH + (2E)-Dodecenoyl-[acp] => NAD + Dodecanoyl-ACP  (cytosol)
   Genes: CP036346_1_500
   KEGG R04724; MetaNetX MNXR109080

5. dodecanoyl-[acyl-carrier-protein]:malonyl-[acyl-carrier-protein] C-acyltransferase (decarboxylating) (rxn05345_c0), EC 2.3.1.179, 2.3.1.41
   H+ + Dodecanoyl-ACP + Malonyl-acyl-carrierprotein- => CO2 + 3-oxotetradecanoyl-acp + ACP  (cytosol)
   Genes: CP036346_1_499 or CP036346_1_504
   KEGG R04726; MetaNetX MNXR109082

6. (3R)-3-Hydroxytetradecanoyl-[acyl-carrier-protein]:NADP+ oxidoreductase (rxn05342_c0), EC 1.1.1.100
   NADP + HMA <=> H+ + NADPH + 3-oxotetradecanoyl-acp  (cytosol)
   Genes: CP036346_1_503
   KEGG R04566; MetaNetX MNXR94944

7. Dodecanoyl-[acyl-carrier-protein] hydrolase (rxn06556_c0), EC 3.1.2.21
   H2O + Dodecanoyl-ACP => H+ + ACP + ddca  (cytosol)
   Genes: CP036346_1_1387 or CP036346_1_1587
   KEGG R04014; MetaNetX MNXR108591

8. (3R)-3-Hydroxybutanoyl-[acyl-carrier-protein] hydro-lyase (rxn05329_c0), EC 4.2.1.59
   (R)-3-Hydroxybutanoyl-[acyl-carrier protein] => H2O + But-2-enoyl-[acyl-carrier protein]  (cytosol)
   KEGG R04428; MetaNetX MNXR94886

9. Butyryl-[acyl-carrier protein]:malonyl-CoA C-acyltransferase(decarboxylating, oxoacyl- and enoyl-reducing) (rxn05322_c0), EC 1.3.1.9
   H+ + NADH + But-2-enoyl-[acyl-carrier protein] => NAD + Butyryl-ACP  (cytosol)
   Genes: CP036346_1_500
   KEGG R04429; MetaNetX MNXR108883

10. butyryl-[acyl-carrier protein]:malonyl-[acyl-carrier-protein] C-acyltransferase (decarboxylating) (rxn05346_c0), EC 2.3.1.179, 2.3.1.41
   H+ + Butyryl-ACP + Malonyl-acyl-carrierprotein- => CO2 + 3-Oxohexanoyl-[acp] + ACP  (cytosol)
   Genes: CP036346_1_499 or CP036346_1_504
   KEGG R04952; MetaNetX MNXR109245

11. (3R)-3-Hydroxyhexanoyl-[acyl-carrier-protein]:NADP+ oxidoreductase (rxn05337_c0), EC 1.1.1.100
   NADP + D-3-Hydroxyhexanoyl-[acp] <=> H+ + NADPH + 3-Oxohexanoyl-[acp]  (cytosol)
   Genes: CP036346_1_503
   KEGG R04953; MetaNetX MNXR94952

12. Butyryl-[acyl-carrier protein]:malonyl-CoA C-acyltransferase(decarboxylating, oxoacyl- and enoyl-reducing and thioester-hydrolysing) (rxn05353_c0), EC 1.3.1.10, 1.3.1.104, 1.3.1.39
   H+ + NADPH + But-2-enoyl-[acyl-carrier protein] => NADP + Butyryl-ACP  (cytosol)
   Genes: CP036346_1_500
   KEGG R04430; MetaNetX MNXR108884

13. 3-hydroxyacyl-[acyl-carrier-protein] dehydratase (n-C4:0) (rxn07981_c0), EC 4.2.1.59
   (R)-3-Hydroxyacyl-[acyl-carrier protein] <=> H2O + But-2-enoyl-[acyl-carrier protein]  (cytosol)

14. (3R)-3-Hydroxybutanoyl-[acyl-carrier-protein] hydro-lyase (rxn05330_c0), EC 4.2.1.59
   D-3-Hydroxyhexanoyl-[acp] <=> H2O + (2E)-Hexenoyl-[acp]  (cytosol)
   KEGG R04954; MetaNetX MNXR94887

15. Hexanoyl-[acyl-carrier protein]:malonyl-CoA C-acyltransferase(decarboxylating, oxoacyl- and enoyl-reducing) (rxn05326_c0), EC 1.3.1.9
   H+ + NADH + (2E)-Hexenoyl-[acp] => NAD + Hexanoyl-ACP  (cytosol)
   Genes: CP036346_1_500
   KEGG R04955; MetaNetX MNXR109246

16. hexanoyl-[acyl-carrier protein]:malonyl-[acyl-carrier-protein] C-acyltransferase (decarboxylating) (rxn05350_c0), EC 2.3.1.179, 2.3.1.41
   H+ + Hexanoyl-ACP + Malonyl-acyl-carrierprotein- => CO2 + 3-oxooctanoyl-acp + ACP  (cytosol)
   Genes: CP036346_1_499 or CP036346_1_504
   KEGG R04957; MetaNetX MNXR109248

17. (3R)-3-Hydroxyoctanoyl-[acyl-carrier-protein]:NADP+ oxidoreductase (rxn05341_c0), EC 1.1.1.100
   NADP + (R)-3-Hydroxyoctanoyl-[acyl-carrier protein] <=> H+ + NADPH + 3-oxooctanoyl-acp  (cytosol)
   Genes: CP036346_1_503
   KEGG R04536; MetaNetX MNXR94953

18. Hexanoyl-[acyl-carrier protein]:oxoacyl- and enoyl-reducing and thioester-hydrolysing) (rxn05357_c0), EC 1.3.1.10, 1.3.1.104, 1.3.1.39
   H+ + NADPH + (2E)-Hexenoyl-[acp] => NADP + Hexanoyl-ACP  (cytosol)
   Genes: CP036346_1_500
   KEGG R04956; MetaNetX MNXR109247

19. (3R)-3-Hydroxypalmitoyl-[acyl-carrier-protein] hydro-lyase (rxn05332_c0), EC 4.2.1.59
   R-3-hydroxypalmitoyl-acyl-carrierprotein- <=> H2O + (2E)-Hexadecenoyl-[acp]  (cytosol)
   KEGG R04544; MetaNetX MNXR94881

20. Hexadecanoyl-[acyl-carrier protein]:malonyl-CoA C-acyltransferase(decarboxylating, oxoacyl- and enoyl-reducing) (rxn05328_c0), EC 1.3.1.9
   H+ + NADH + (2E)-Hexadecenoyl-[acp] => NAD + hexadecanoyl-acp  (cytosol)
   Genes: CP036346_1_500
   KEGG R04969; MetaNetX MNXR109258

21. Hexadecanoyl-[acyl-carrier protein:malonyl-CoA C-acyltransferase(decarboxylating, oxoacyl- and enoyl-reducing and thioester-hydrolysing) (rxn05354_c0), EC 1.3.1.10, 1.3.1.104, 1.3.1.39
   H+ + NADPH + (2E)-Hexadecenoyl-[acp] => NADP + hexadecanoyl-acp  (cytosol)
   Genes: CP036346_1_500
   KEGG R04970; MetaNetX MNXR109259

22. trans hexadecenoyl-[acp] reductase (rxn08392_c0), EC 1.3.1.9
   H+ + NADH + (2E)-Hexadecenoyl-[acp] => NAD + Palmitoyl-ACP  (cytosol)
   Genes: CP036346_1_500

23. trans hexadecenoyl-[acp] reductase (NADPH, B-specific) (rxn08393_c0), EC 1.3.1.10, 1.3.1.104, 1.3.1.39
   H+ + NADPH + (2E)-Hexadecenoyl-[acp] <=> NADP + Palmitoyl-ACP  (cytosol)
   Genes: CP036346_1_500

24. (3R)-3-Hydroxybutanoyl-[acyl-carrier-protein] hydro-lyase (rxn05334_c0), EC 4.2.1.59
   (R)-3-Hydroxyoctanoyl-[acyl-carrier protein] => H2O + (2E)-Octenoyl-[acp]  (cytosol)
   KEGG R04537; MetaNetX MNXR94888

25. Octanoyl-[acyl-carrier protein]:malonyl-CoA C-acyltransferase(decarboxylating, oxoacyl- and enoyl-reducing) (rxn05325_c0), EC 1.3.1.9
   H+ + NADH + (2E)-Octenoyl-[acp] => NAD + Octanoyl-ACP  (cytosol)
   Genes: CP036346_1_500
   KEGG R04958; MetaNetX MNXR109249

26. Octanoyl-[acyl-carrier protein]:malonyl-[acyl-carrier-protein] C-acyltransferase (decarboxylating) (rxn05343_c0), EC 2.3.1.179, 2.3.1.41
   H+ + Octanoyl-ACP + Malonyl-acyl-carrierprotein- => CO2 + 3-oxodecanoyl-acp + ACP  (cytosol)
   Genes: CP036346_1_499 or CP036346_1_504
   KEGG R04960; MetaNetX MNXR109251

27. (3R)-3-Hydroxydecanoyl-[acyl-carrier-protein]:NADP+ oxidoreductase (rxn05338_c0), EC 1.1.1.100
   H+ + NADPH + 3-oxodecanoyl-acp => NADP + (R)-3-Hydroxydecanoyl-[acyl-carrier protein]  (cytosol)
   Genes: CP036346_1_503
   KEGG R04534; MetaNetX MNXR94941

28. (3R)-3-Hydroxybutanoyl-[acyl-carrier-protein] hydro-lyase (rxn05333_c0), EC 4.2.1.59
   (R)-3-Hydroxydecanoyl-[acyl-carrier protein] <=> H2O + (2E)-Decenoyl-[acp]  (cytosol)
   KEGG R04535; MetaNetX MNXR94876

29. Decanoyl-[acyl-carrier protein]:malonyl-CoA C-acyltransferase(decarboxylating, oxoacyl- and enoyl-reducing) (rxn05327_c0), EC 1.3.1.9
   H+ + NADH + (2E)-Decenoyl-[acp] => NAD + Decanoyl-ACP  (cytosol)
   Genes: CP036346_1_500
   KEGG R04961; MetaNetX MNXR109252

30. Decanoyl-[acyl-carrier protein]:malonyl-[acyl-carrier-protein] C-acyltransferase (decarboxylating) (rxn05348_c0), EC 2.3.1.179, 2.3.1.41
   H+ + Decanoyl-ACP + Malonyl-acyl-carrierprotein- => CO2 + 3-oxododecanoyl-acp + ACP  (cytosol)
   Genes: CP036346_1_499 or CP036346_1_504
   KEGG R04963; MetaNetX MNXR109254

31. (3R)-3-Hydroxydodecanoyl-[acyl-carrier-protein]:NADP+ oxidoreductase (rxn05340_c0), EC 1.1.1.100
   NADP + D-3-Hydroxydodecanoyl-[acp] <=> H+ + NADPH + 3-oxododecanoyl-acp  (cytosol)
   Genes: CP036346_1_503
   KEGG R04964; MetaNetX MNXR94942

32. Decanoyl-[acyl-carrier protein]:malonyl-CoA C-acyltransferase(decarboxylating, oxoacyl- and enoyl-reducing and thioester-hydrolysing) (rxn05356_c0), EC 1.3.1.10, 1.3.1.104, 1.3.1.39
   H+ + NADPH + (2E)-Decenoyl-[acp] => NADP + Decanoyl-ACP  (cytosol)
   Genes: CP036346_1_500
   KEGG R04962; MetaNetX MNXR109253

33. Octanoyl-[acyl-carrier protein]:malonyl-CoA C-acyltransferase(decarboxylating, oxoacyl- and enoyl-reducing and thioester-hydrolysing) (rxn05352_c0), EC 1.3.1.10, 1.3.1.104, 1.3.1.39
   H+ + NADPH + (2E)-Octenoyl-[acp] => NADP + Octanoyl-ACP  (cytosol)
   Genes: CP036346_1_500
   KEGG R04959; MetaNetX MNXR109250

34. (3R)-3-Hydroxypalmitoyl-[acyl-carrier-protein] hydro-lyase (rxn05335_c0), EC 4.2.1.59
   HMA <=> H2O + (2E)-Tetradecenoyl-[acp]  (cytosol)
   KEGG R04568; MetaNetX MNXR94879

35. Tetradecanoyl-[acyl-carrier protein]:malonyl-CoA C-acyltransferase(decarboxylating, oxoacyl- and enoyl-reducing) (rxn05323_c0), EC 1.3.1.9
   H+ + NADH + (2E)-Tetradecenoyl-[acp] => NAD + Myristoyl-ACP  (cytosol)
   Genes: CP036346_1_500
   KEGG R04966; MetaNetX MNXR109255

36. Tetradecanoyl-[acyl-carrier protein]:malonyl-[acyl-carrier-protein] C-acyltransferase (decarboxylating) (rxn05344_c0), EC 2.3.1.179, 2.3.1.41
   H+ + Myristoyl-ACP + Malonyl-acyl-carrierprotein- => CO2 + 3-oxohexadecanoyl-acp + ACP  (cytosol)
   Genes: CP036346_1_499 or CP036346_1_504
   KEGG R04968; MetaNetX MNXR109257

37. (3R)-3-Hydroxypalmitoyl-[acyl-carrier-protein]:NADP+ oxidoreductase (rxn05336_c0), EC 1.1.1.100
   NADP + R-3-hydroxypalmitoyl-acyl-carrierprotein- <=> H+ + NADPH + 3-oxohexadecanoyl-acp  (cytosol)
   Genes: CP036346_1_503
   KEGG R04543; MetaNetX MNXR94946

38. Tetradecanoyl-[acyl-carrier protein]:malonyl-CoA C-acyltransferase(decarboxylating, oxoacyl- and enoyl-reducing and thioester-hydrolysing) (rxn05351_c0), EC 1.3.1.10, 1.3.1.104, 1.3.1.39
   H+ + NADPH + (2E)-Tetradecenoyl-[acp] => NADP + Myristoyl-ACP  (cytosol)
   Genes: CP036346_1_500
   KEGG R04967; MetaNetX MNXR109256

39. (3R)-3-Hydroxybutanoyl-[acyl-carrier protein]:NADP+ oxidoreductase (rxn05339_c0), EC 1.1.1.100
   NADP + (R)-3-Hydroxybutanoyl-[acyl-carrier protein] <=> H+ + NADPH + Acetoacetyl-ACP  (cytosol)
   Genes: CP036346_1_503
   KEGG R04533; MetaNetX MNXR94951

40. Acyl-[acyl-carrier-protein]:malonyl-[acyl-carrier-protein] C-acyltransferase (decarboxylating) (rxn05347_c0), EC 2.3.1.179, 2.3.1.41
   H+ + Malonyl-acyl-carrierprotein- + Acetyl-ACP => CO2 + Acetoacetyl-ACP + ACP  (cytosol)
   Genes: CP036346_1_499 or CP036346_1_504
   KEGG R04355; MetaNetX MNXR100912

41. Dodecanoyl-[acyl-carrier protein]: malonyl-CoA C-acyltransferase(decarboxylating, oxoacyl- and enoyl-reducing and thioester-hydrolysing) (rxn05355_c0), EC 1.3.1.10, 1.3.1.104, 1.3.1.39
   H+ + NADPH + (2E)-Dodecenoyl-[acp] => NADP + Dodecanoyl-ACP  (cytosol)
   Genes: CP036346_1_500
   KEGG R04725; MetaNetX MNXR109081

42. 4-methyl-3-oxo-hexanoyl-ACP:NADP+ oxidoreductase (rxn05360_c0), EC 1.1.1.100
   H+ + NADPH + 4-methyl-3-oxo-hexanoyl-ACP <=> NADP + 4-methyl-3-hydroxy-hexanoyl-ACP  (cytosol)
   Genes: CP036346_1_503

43. 6-methyl-3-oxo-octanoyl-ACP:NADP+ oxidoreductase (rxn05364_c0), EC 1.1.1.100
   H+ + NADPH + 6-methyl-3-oxo-octanoyl-ACP <=> NADP + 6-methyl-3-hydroxy-octanoyl-ACP  (cytosol)
   Genes: CP036346_1_503

44. 8-methyl-3-oxo-decanoyl-ACP:NADP+ oxidoreductase (rxn05368_c0), EC 1.1.1.100
   H+ + NADPH + 8-methyl-3-oxo-decanoyl-ACP <=> NADP + 8-methyl-3-hydroxy-decanoyl-ACP  (cytosol)
   Genes: CP036346_1_503

45. 10-methyl-3-oxo-dodecanoyl-ACP:NADP+ oxidoreductase (rxn05372_c0), EC 1.1.1.100
   H+ + NADPH + 10-methyl-3-oxo-dodecanoyl-ACP <=> NADP + 10-methyl-3-hydroxy-dodecanoyl-ACP  (cytosol)
   Genes: CP036346_1_503

46. 12-methyl-3-oxo-tetra-decanoyl-ACP:NADP+ oxidoreductase (rxn05376_c0), EC 1.1.1.100
   H+ + NADPH + 12-methyl-3-oxo-tetra-decanoyl-ACP <=> NADP + 12-methyl-3-hydroxy-tetra-decanoyl-ACP  (cytosol)
   Genes: CP036346_1_503

47. 14-methyl-3-oxo-hexa-decanoyl-ACP:NADP+ oxidoreductase (rxn05380_c0), EC 1.1.1.100
   H+ + NADPH + 14-methyl-3-oxo-hexa-decanoyl-ACP <=> NADP + 14-methyl-3-hydroxy-hexa-decanoyl-ACP  (cytosol)
   Genes: CP036346_1_503

48. 5-methyl-3-oxo-hexanoyl-ACP:NADP+ oxidoreductase (rxn05385_c0), EC 1.1.1.100
   H+ + NADPH + 5-methyl-3-oxo-hexanoyl-ACP <=> NADP + 5-methyl-3-hydroxy-hexanoyl-ACP  (cytosol)
   Genes: CP036346_1_503

49. 7-methyl-3-oxo-octanoyl-ACP:NADP+ oxidoreductase (rxn05389_c0), EC 1.1.1.100
   H+ + NADPH + 7-methyl-3-oxo-octanoyl-ACP <=> NADP + 7-methyl-3-hydroxy-octanoyl-ACP  (cytosol)
   Genes: CP036346_1_503

50. 9-methyl-3-oxo-decanoyl-ACP:NADP+ oxidoreductase (rxn05393_c0), EC 1.1.1.100
   H+ + NADPH + 9-methyl-3-oxo-decanoyl-ACP <=> NADP + 9-methyl-3-hydroxy-decanoyl-ACP  (cytosol)
   Genes: CP036346_1_503

51. 11-methyl-3-oxo-dodecanoyl-ACP:NADP+ oxidoreductase (rxn05397_c0), EC 1.1.1.100
   H+ + NADPH + 11-methyl-3-oxo-dodecanoyl-ACP <=> NADP + 11-methyl-3-hydroxy-dodecanoyl-ACP  (cytosol)
   Genes: CP036346_1_503

52. 13-methyl-3-oxo-tetra-decanoyl-ACP:NADP+ oxidoreductase (rxn05401_c0), EC 1.1.1.100
   H+ + NADPH + 13-methyl-3-oxo-tetra-decanoyl-ACP <=> NADP + 13-methyl-3-hydroxy-tetra-decanoyl-ACP  (cytosol)
   Genes: CP036346_1_503

53. 15-methyl-3-oxo-hexa-decanoyl-ACP:NADP+ oxidoreductase (rxn05405_c0), EC 1.1.1.100
   H+ + NADPH + 15-methyl-3-oxo-hexa-decanoyl-ACP <=> NADP + 15-methyl-3-hydroxy-hexa-decanoyl-ACP  (cytosol)
   Genes: CP036346_1_503

54. 4-methyl-3-oxo-pentanoyl-ACP:NADP+ oxidoreductase (rxn05410_c0), EC 1.1.1.100
   H+ + NADPH + 4-methyl-3-oxo-pentanoyl-ACP <=> NADP + 4-methyl-3-hydroxy-pentanoyl-ACP  (cytosol)
   Genes: CP036346_1_503

55. 6-methyl-3-oxo-heptanoyl-ACP:NADP+ oxidoreductase (rxn05414_c0), EC 1.1.1.100
   H+ + NADPH + 6-methyl-3-oxo-heptanoyl-ACP <=> NADP + 6-methyl-3-hydroxy-heptanoyl-ACP  (cytosol)
   Genes: CP036346_1_503

56. 8-methyl-3-oxo-nonanoyl-ACP:NADP+ oxidoreductase (rxn05418_c0), EC 1.1.1.100
   H+ + NADPH + 8-methyl-3-oxo-nonanoyl-ACP <=> NADP + 8-methyl-3-hydroxy-nonanoyl-ACP  (cytosol)
   Genes: CP036346_1_503

57. 10-methyl-3-oxo-undecanoyl-ACP:NADP+ oxidoreductase (rxn05422_c0), EC 1.1.1.100
   H+ + NADPH + 10-methyl-3-oxo-undecanoyl-ACP <=> NADP + 10-methyl-3-hydroxy-undecanoyl-ACP  (cytosol)
   Genes: CP036346_1_503

58. 12-methyl-3-oxo-tridecanoyl-ACP:NADP+ oxidoreductase (rxn05426_c0), EC 1.1.1.100
   H+ + NADPH + 12-methyl-3-oxo-tridecanoyl-ACP <=> NADP + 12-methyl-3-hydroxy-tridecanoyl-ACP  (cytosol)
   Genes: CP036346_1_503

59. 14-methyl-3-oxo-pentadecanoyl-ACP:NADP+ oxidoreductase (rxn05430_c0), EC 1.1.1.100
   H+ + NADPH + 14-methyl-3-oxo-pentadecanoyl-ACP <=> NADP + 14-methyl-3-hydroxy-pentadecanoyl-ACP  (cytosol)
   Genes: CP036346_1_503

60. 3-Hydroxyoctodecanoyl-ACP:NADP+ oxidoreductase (rxn05461_c0), EC 1.1.1.100
   H+ + NADPH + 3-Oxooctodecanoyl-ACP <=> NADP + 3-Hydroxyoctodecanoyl-ACP  (cytosol)
   Genes: CP036346_1_503

61. acyl-[acyl-carrier-protein]:NAD+ oxidoreductase (rxn05994_c0), EC 1.3.1.9
   H+ + NADH + trans-2,3-Dehydroacyl-[acyl-carrier protein] => NAD + Acyl-[acyl-carrier protein]  (cytosol)
   Genes: CP036346_1_500
   KEGG R01403; MetaNetX MNXR106970

62. Acyl-[acyl-carrier protein]:NADP+ oxidoreductase (A-specific) (rxn05995_c0), EC 1.3.1.10, 1.3.1.104, 1.3.1.39
   H+ + NADPH + trans-2,3-Dehydroacyl-[acyl-carrier protein] => NADP + Acyl-[acyl-carrier protein]  (cytosol)
   Genes: CP036346_1_500
   KEGG R01404; MetaNetX MNXR106971

63. (3R)-3-Hydroxypalmitoyl-[acyl-carrier protein] hydro-lyase (rxn06698_c0), EC 4.2.1.59
   R-3-hydroxypalmitoyl-acyl-carrierprotein- <=> H2O + 2-Hexadecenoyl-[acyl-carrier protein]  (cytosol)

64. rxn07579 (rxn07579_c0), EC 1.3.1.9
   H+ + NADH + (2E)-Octadecenoyl-[acp] => NAD + Stearoyl-[acyl-carrier protein]  (cytosol)
   Genes: CP036346_1_500
   KEGG R07765; MetaNetX MNXR111353

65. 3-oxoacyl-[acyl-carrier-protein] reductase (n-C12:1) (rxn07987_c0), EC 1.1.1.100
   H+ + NADPH + 3-oxo-cis-dodec-5-enoyl-[acyl-carrier protein] <=> NADP + (R)-3-hydroxy-cis-dodec-5-enoyl-[acyl-carrier protein]  (cytosol)
   Genes: CP036346_1_503

66. 3-hydroxyacyl-[acyl-carrier-protein] dehydratase (n-C12:1) (rxn07976_c0), EC 4.2.1.59
   (R)-3-hydroxy-cis-dodec-5-enoyl-[acyl-carrier protein] => H2O + trans-3-cis-5-dodecenoyl-[acyl-carrier protein]  (cytosol)

67. enoyl-[acyl-carrier-protein] reductase (NADH) (n-C12:1) (rxn08386_c0), EC 1.3.1.9
   H+ + NADH + trans-3-cis-5-dodecenoyl-[acyl-carrier protein] <=> NAD + cis-dodec-5-enoyl-[acyl-carrier protein]  (cytosol)
   Genes: CP036346_1_500

68. enoyl-[acyl-carrier-protein] reductase (NADPH) (n-C12:1) (rxn08387_c0), EC 1.3.1.10, 1.3.1.104, 1.3.1.39
   H+ + NADPH + trans-3-cis-5-dodecenoyl-[acyl-carrier protein] <=> NADP + cis-dodec-5-enoyl-[acyl-carrier protein]  (cytosol)
   Genes: CP036346_1_500

69. 3-oxoacyl-[acyl-carrier-protein] reductase (n-C14:1) (rxn07989_c0), EC 1.1.1.100
   H+ + NADPH + 3-oxo-cis-myristol-7-eoyl-[acyl-carrier protein] <=> NADP + (R)-3-hydroxy-cis-myristol-7-eoyl-[acyl-carrier protein]  (cytosol)
   Genes: CP036346_1_503

70. 3-hydroxyacyl-[acyl-carrier-protein] dehydratase (n-C14:1) (rxn07977_c0), EC 4.2.1.59
   (R)-3-hydroxy-cis-myristol-7-eoyl-[acyl-carrier protein] => H2O + trans-3-cis-7-myristoleoyl-[acyl-carrier protein]  (cytosol)

71. enoyl-[acyl-carrier-protein] reductase (NADH) (n-C14:1) (rxn08390_c0), EC 1.3.1.9
   H+ + NADH + trans-3-cis-7-myristoleoyl-[acyl-carrier protein] <=> NAD + Tetradecenoyl-ACP  (cytosol)
   Genes: CP036346_1_500

72. enoyl-[acyl-carrier-protein] reductase (NADPH) (n-C14:1) (rxn08391_c0), EC 1.3.1.10, 1.3.1.104, 1.3.1.39
   H+ + NADPH + trans-3-cis-7-myristoleoyl-[acyl-carrier protein] <=> NADP + Tetradecenoyl-ACP  (cytosol)
   Genes: CP036346_1_500

73. 3-oxoacyl-[acyl-carrier-protein] reductase (n-C16:1) (rxn07991_c0), EC 1.1.1.100
   H+ + NADPH + 3-oxo-cis-palm-9-eoyl-[acyl-carrier protein] <=> NADP + (R)-3-hydroxy-cis-palm-9-eoyl-[acyl-carrier protein]  (cytosol)
   Genes: CP036346_1_503

74. 3-hydroxyacyl-[acyl-carrier-protein] dehydratase (n-C16:1) (rxn07978_c0), EC 4.2.1.59
   (R)-3-hydroxy-cis-palm-9-eoyl-[acyl-carrier protein] => H2O + trans-3-cis-9-palmitoleoyl-[acyl-carrier protein]  (cytosol)

75. enoyl-[acyl-carrier-protein] reductase (NADH) (n-C16:1) (rxn08394_c0), EC 1.3.1.9
   H+ + NADH + trans-3-cis-9-palmitoleoyl-[acyl-carrier protein] <=> NAD + Hexadecenoyl-ACP  (cytosol)
   Genes: CP036346_1_500

76. enoyl-[acyl-carrier-protein] reductase (NADPH) (n-C16:1) (rxn08395_c0), EC 1.3.1.10, 1.3.1.104, 1.3.1.39
   H+ + NADPH + trans-3-cis-9-palmitoleoyl-[acyl-carrier protein] <=> NADP + Hexadecenoyl-ACP  (cytosol)
   Genes: CP036346_1_500

77. 3-oxoacyl-[acyl-carrier-protein] reductase (n-C18:0) (rxn07992_c0), EC 1.1.1.100
   H+ + NADPH + 3-Oxooctadecanoyl-[acyl-carrier protein] <=> NADP + R-3-Hydroxyoctadecanoyl-acyl-carrierprotein-  (cytosol)
   Genes: CP036346_1_503

78. 3-hydroxyacyl-[acyl-carrier-protein] dehydratase (n-C18:0) (rxn07979_c0), EC 4.2.1.59
   R-3-Hydroxyoctadecanoyl-acyl-carrierprotein- => H2O + trans-octadec-2-enoyl-[acyl-carrier protein]  (cytosol)
   KEGG R07764; MetaNetX MNXR94883

79. 3-oxoacyl-[acyl-carrier-protein] reductase (n-C18:1) (rxn07993_c0), EC 1.1.1.100
   H+ + NADPH + 3-oxo-cis-vacc-11-enoyl-[acyl-carrier protein] <=> NADP + (R)-3-hydroxy-cis-vacc-11-enoyl-[acyl-carrier protein]  (cytosol)
   Genes: CP036346_1_503

80. 3-hydroxyacyl-[acyl-carrier-protein] dehydratase (n-C18:1) (rxn07980_c0), EC 4.2.1.59
   (R)-3-hydroxy-cis-vacc-11-enoyl-[acyl-carrier protein] => H2O + trans-3-cis-11-vacceoyl-[acyl-carrier protein]  (cytosol)

81. enoyl-[acyl-carrier-protein] reductase (NADH) (n-C18:1) (rxn08398_c0), EC 1.3.1.9
   H+ + NADH + trans-3-cis-11-vacceoyl-[acyl-carrier protein] <=> NAD + Octadecenoyl-ACP  (cytosol)
   Genes: CP036346_1_500

82. enoyl-[acyl-carrier-protein] reductase (NADPH) (n-C18:1) (rxn08399_c0), EC 1.3.1.10, 1.3.1.104, 1.3.1.39
   H+ + NADPH + trans-3-cis-11-vacceoyl-[acyl-carrier protein] <=> NADP + Octadecenoyl-ACP  (cytosol)
   Genes: CP036346_1_500